# Carbon fixation in photosynthetic organisms - Dehalococcoides mccartyi VS
KEGG pathway dev00710
Organism: Dehalococcoides mccartyi VS (Prokaryotes > Bacteria > Chloroflexota > Dehalococcoides)
Genes are placed on KEGG's reference pathway by orthology. The organism may not use every step.
Class: Metabolism > Energy metabolism

Reductive pentose phosphate cycle (Calvin cycle) (module M00165, partly present)
(1) CO2 + D-Ribulose 1,5-bisphosphate => 3-Phospho-D-glycerate. Reaction R00024. No gene is listed for this step.
(2) 3-Phospho-D-glycerate => 3-Phospho-D-glyceroyl phosphate. ATP + 3-Phospho-D-glycerate <=> ADP + 3-Phospho-D-glyceroyl phosphate (R01512, EC 2.7.2.3). Catalysed by phosphoglycerate kinase: pgk (DhcVS_651).
(3) 3-Phospho-D-glyceroyl phosphate => D-Glyceraldehyde 3-phosphate. D-Glyceraldehyde 3-phosphate + Orthophosphate + NAD+ <=> 3-Phospho-D-glyceroyl phosphate + NADH + H+ (R01061, EC 1.2.1.12). Catalysed by glyceraldehyde 3-phosphate dehydrogenase (phosphorylating): gap (DhcVS_531).
(4) D-Glyceraldehyde 3-phosphate <=> Glycerone phosphate (R01015, EC 5.3.1.1). Catalysed by triosephosphate isomerase (TIM): tpiA (DhcVS_649).
(5) D-Glyceraldehyde 3-phosphate + Glycerone phosphate => D-Fructose 1,6-bisphosphate. Reaction R01068. No gene is listed for this step.
(6) D-Fructose 1,6-bisphosphate => D-Fructose 6-phosphate. Reaction R00762. No gene is listed for this step.
(7) D-Fructose 6-phosphate + D-Glyceraldehyde 3-phosphate <=> D-Erythrose 4-phosphate + D-Xylulose 5-phosphate (R01067, EC 2.2.1.1). Catalysed by transketolase: tktA (DhcVS_584).
(8) D-Erythrose 4-phosphate + Glycerone phosphate => Sedoheptulose 1,7-bisphosphate. Reaction R01829. No gene is listed for this step.
(9) From the product of step 7: D-Erythrose 4-phosphate + D-Fructose 6-phosphate => Sedoheptulose 7-phosphate + D-Glyceraldehyde 3-phosphate. Sedoheptulose 7-phosphate + D-Glyceraldehyde 3-phosphate <=> D-Erythrose 4-phosphate + D-Fructose 6-phosphate (R08575, EC 2.2.1.2). Catalysed by transaldolase: DhcVS_1190.
(10) From the product of step 8: Sedoheptulose 1,7-bisphosphate => Sedoheptulose 7-phosphate. Reaction R01845. No gene is listed for this step.
(11) Sedoheptulose 7-phosphate + D-Glyceraldehyde 3-phosphate <=> D-Ribose 5-phosphate + D-Xylulose 5-phosphate (R01641, EC 2.2.1.1). Catalysed by transketolase: tktA.
(12) D-Ribose 5-phosphate <=> D-Ribulose 5-phosphate (R01056, EC 5.3.1.6). Catalysed by ribose 5-phosphate isomerase B: rpiB (DhcVS_583).
(13) From the product of step 11: D-Xylulose 5-phosphate => D-Ribulose 5-phosphate. D-Ribulose 5-phosphate <=> D-Xylulose 5-phosphate (R01529, EC 5.1.3.1). Catalysed by ribulose-phosphate 3-epimerase: DhcVS_582.
(14) D-Ribulose 5-phosphate => D-Ribulose 1,5-bisphosphate. Reaction R01523. No gene is listed for this step.

Further reactions
  Oxaloacetate => (S)-Malate. (S)-Malate + NAD+ <=> Oxaloacetate + NADH + H+ (R00342, EC 1.1.1.37). Catalysed by malate dehydrogenase: mdh (DhcVS_393).

Compounds on the reference map, across all species
H2O; CO2; Pyruvate; Oxaloacetate; L-Alanine; L-Aspartate; Phosphoenolpyruvate; D-Fructose 6-phosphate; Glycerone phosphate; D-Ribose 5-phosphate; D-Glyceraldehyde 3-phosphate; (S)-Malate; 3-Phospho-D-glycerate; D-Ribulose 5-phosphate; D-Xylulose 5-phosphate; 3-Phospho-D-glyceroyl phosphate; D-Erythrose 4-phosphate; D-Fructose 1,6-bisphosphate; Sedoheptulose 1,7-bisphosphate; D-Ribulose 1,5-bisphosphate; Sedoheptulose 7-phosphate

Related pathways
  Glycolysis / Gluconeogenesis; Phenylalanine, tyrosine and tryptophan biosynthesis; Glyoxylate and dicarboxylate metabolism; Other carbon fixation pathways
